Phosphonate and phosphinate metabolism in Brucella abortus biovar 1 (strain 9-941)
Subsystem of Path2Models BMID000000141881, a genome-scale metabolic model of Brucella abortus biovar 1 (strain 9-941). It holds 5 reactions and 6 genes.
The model assigns no subsystems; reactions are grouped by the KEGG pathway of their KEGG reaction, so a group may be only a fragment of its pathway. Arrows are two-way because the pipeline did not curate directions.

1. Phosphonoacetate phosphonohydrolase, EC 3.11.1.2
   H2O + hydrogen phosphonatoacetate(2-) <-> H(+) + acetate + phosphate  (intracellular)
   Genes: BruAb1_1458

2. acetyl-CoA:demethylphosphinothricin N-acetyltransferase, EC 2.3.1.-
   H(+) + CoA + N-acetyl demethylphosphinothricin <-> acetyl-CoA(4-) + demethyl-phosphinothricin  (intracellular)
   Genes: BruAb1_1637

3. R04249, EC 1.1.99.-
   (2-aminoethyl)phosphonic acid zwitterion <-> 1-hydroxy-2-aminoethylphosphonic acid  (intracellular)
   Genes: BruAb1_2017 or BruAb2_0275

4. RXN0-6733.c, EC 3.6.1.63
   2 H(+) + diphosphate(3-) + alpha-D-ribose 1-methylphosphonate 5-phosphate <-> alpha-D-ribose 1-methylphosphonate 5-triphosphate + H2O  (intracellular)
   Genes: BruAb1_0872

5. alpha-D-Ribose-1,2-cyclic-phosphate-5-phosphate + H2O <=> D-Ribose 1,5-bisphosphate, EC 3.1.4.55
   kegg_C20440 + H2O <-> alpha-D-ribose 1,5-bisphosphate  (intracellular)
   Genes: BruAb1_1003

Genes: BruAb1_1458, BruAb1_1637, BruAb1_2017, BruAb2_0275, BruAb1_0872, BruAb1_1003